KBase model GCF_000011445.1: Galactose metabolism
Organism: Mycoplasma mycoides subsp. mycoides SC str. PG1
3 reactions and 9 genes.
The model file names no subsystems; reactions are grouped by the subsystem or pathway that their identifiers have in BiGG, VMH, KEGG or MetaCyc, so a group may be only a fragment of its pathway.

- ATP + D-Tagatose 6-phosphate ⇌ ADP + H+ + D-Tagatose 1,6-biphosphate in the cytosol. ATP:D-tagatose-6-phosphate 1-phosphotransferase (EC 2.7.1.11, 2.7.1.144, 2.7.1.56), encoded by (MSC_0647 and MSC_0832) or MSC_0260. KEGG R03236.
- UDP-glucose ⇌ UDP-galactose in the cytosol. UDPglucose 4-epimerase (EC 5.1.3.2), encoded by MSC_0978 and MSC_0985 and MSC_0971. KEGG R00291.
- UDP-galactose ⇌ UDP-D-galacto-1,4-furanose in the cytosol. UDP-D-galactopyranose furanomutase (EC 5.4.99.9), encoded by MSC_0977 and MSC_0970 and MSC_0984. KEGG R00505.